Glutathione metabolism in an organism or community that the file does not name
Subsystem of Mycoplasmoidaceae_MAG_04_testmultiplegenomes (TheMEMOLab/SalmonMicrobialGenomeAtlas_SMGA), a genome-scale metabolic model of an organism or community that the file does not name. It holds 3 reactions and 5 genes.

1. Alanyl Aminopeptidase (Cys-Gly) (AMPTASECG), EC 3.4.11.1, 3.4.11.2, 3.4.11.23
   L-cysteinylglycine + H2O -> L-cysteine + Glycine  (cytosol)
   Genes: Mycoplasmoidaceae_MAG_04__testmultiplegenomes.RAST.CDS.338 or Mycoplasmoidaceae_MAG_04__testmultiplegenomes.RAST.CDS.149 or (Mycoplasmoidaceae_MAG_04__testmultiplegenomes.RAST.CDS.52 or Mycoplasmoidaceae_MAG_04__testmultiplegenomes.RAST.CDS.51)

2. Gamma-glutamyltransferase (GGTA)
   L-cysteinylglycine + L-glutamate -> Reduced glutathione + H2O  (cytosol)

3. Glutathione Peroxidase (GTHP)
   2 Reduced glutathione + Hydrogen peroxide -> Oxidized glutathione + 2 H2O  (cytosol)
   Genes: Mycoplasmoidaceae_MAG_04__testmultiplegenomes.RAST.CDS.620